Biosynthesis of amino acids - Caldicellulosiruptor owensensis
KEGG pathway cow01230
Organism: Caldicellulosiruptor owensensis (Prokaryotes > Bacteria > other Bacillota > Caldicellulosiruptor)
The steps and any description are KEGG's general ones. This genome's genes are matched to them by orthology.
Class: Pathway map

This map presents a modular architecture of the biosynthesis pathways of twenty amino acids, which may be viewed as consisting of the core part and its extensions. The core part is the KEGG module for conversion of three-carbon compounds from glyceraldehyde-3P to pyruvate, together with the pathways around serine and glycine. This KEGG module is the most conserved one in the KEGG MODULE database and is found in almost all the completely sequenced genomes. The extensions are the pathways containing the reaction modules RM001, RM033, RM032, and RM002 for biosynthesis of branched-chain amino acids (left) and basic amino acids (bottom), and the pathways for biosynthesis of histidine and aromatic amino acids (top right). It is interesting to note that the so-called essential amino acids that cannot be synthesized in human and other organisms generally appear in these extensions. Furthermore, the bottom extension of basic amino acids appears to be most divergent containing multiple pathways for lysine biosynthesis and multiple gene sets for arginine biosynthesis.

[Valine/isoleucine biosynthesis, pyruvate => valine / 2-oxobutanoate => isoleucine (module M00019, complete in this genome)]
Step 1: Pyruvate => (S)-2-Acetolactate. (S)-2-Acetolactate + CO2 <=> 2 Pyruvate (R00226, EC 2.2.1.6). Catalysed by acetolactate synthase I/II/III large subunit: Calow_0356, Calow_0543; acetolactate synthase I/III small subunit: Calow_0357.
Step 2: (S)-2-Acetolactate <=> 3-Hydroxy-3-methyl-2-oxobutanoic acid (R05071, EC 1.1.1.86). Catalysed by ketol-acid reductoisomerase: Calow_0358.
Step 3: 3-Hydroxy-3-methyl-2-oxobutanoic acid => (R)-2,3-Dihydroxy-3-methylbutanoate. (R)-2,3-Dihydroxy-3-methylbutanoate + NADP+ <=> 3-Hydroxy-3-methyl-2-oxobutanoic acid + NADPH + H+ (R04440, EC 1.1.1.86). Catalysed by ketol-acid reductoisomerase: Calow_0358.
  Alternative to steps 2-3: (S)-2-Acetolactate => (R)-2,3-Dihydroxy-3-methylbutanoate. (R)-2,3-Dihydroxy-3-methylbutanoate + NADP+ <=> (S)-2-Acetolactate + NADPH + H+ (R04439, EC 1.1.1.86). Catalysed by ketol-acid reductoisomerase: Calow_0358.
Step 4: (R)-2,3-Dihydroxy-3-methylbutanoate => 3-Methyl-2-oxobutanoic acid. (R)-2,3-Dihydroxy-3-methylbutanoate <=> 3-Methyl-2-oxobutanoic acid + H2O (R04441, EC 4.2.1.9). Catalysed by dihydroxy-acid dehydratase: Calow_0542.
Step 5: 3-Methyl-2-oxobutanoic acid <=> L-Valine. L-Valine + 2-Oxoglutarate <=> 3-Methyl-2-oxobutanoic acid + L-Glutamate (R01214, EC 2.6.1.42). Catalysed by branched-chain amino acid aminotransferase: Calow_0541.
Step 6: New starting compound: 2-Oxobutanoate => (S)-2-Aceto-2-hydroxybutanoate. Pyruvate + 2-Oxobutanoate <=> (S)-2-Aceto-2-hydroxybutanoate + CO2 (R08648, EC 2.2.1.6). Catalysed by acetolactate synthase I/II/III large subunit: Calow_0356, Calow_0543; acetolactate synthase I/III small subunit: Calow_0357.
Step 7: (S)-2-Aceto-2-hydroxybutanoate <=> (R)-3-Hydroxy-3-methyl-2-oxopentanoate (R05069, EC 1.1.1.86). Catalysed by ketol-acid reductoisomerase: Calow_0358.
Step 8: (R)-3-Hydroxy-3-methyl-2-oxopentanoate => (R)-2,3-Dihydroxy-3-methylpentanoate. (R)-2,3-Dihydroxy-3-methylpentanoate + NADP+ <=> (R)-3-Hydroxy-3-methyl-2-oxopentanoate + NADPH + H+ (R05068, EC 1.1.1.86). Catalysed by ketol-acid reductoisomerase: Calow_0358.
Step 9: (R)-2,3-Dihydroxy-3-methylpentanoate => (S)-3-Methyl-2-oxopentanoic acid. (R)-2,3-Dihydroxy-3-methylpentanoate <=> (S)-3-Methyl-2-oxopentanoic acid + H2O (R05070, EC 4.2.1.9). Catalysed by dihydroxy-acid dehydratase: Calow_0542.
Step 10: (S)-3-Methyl-2-oxopentanoic acid <=> L-Isoleucine. L-Isoleucine + 2-Oxoglutarate <=> (S)-3-Methyl-2-oxopentanoic acid + L-Glutamate (R02199, EC 2.6.1.42). Catalysed by branched-chain amino acid aminotransferase: Calow_0541.

[Lysine biosynthesis, DAP aminotransferase pathway, aspartate => lysine (module M00527, complete in this genome)]
Step 1: L-Aspartate => 4-Phospho-L-aspartate. ATP + L-Aspartate <=> ADP + 4-Phospho-L-aspartate (R00480, EC 2.7.2.4). Catalysed by aspartate kinase: Calow_1685.
Step 2: 4-Phospho-L-aspartate => L-Aspartate 4-semialdehyde. L-Aspartate 4-semialdehyde + Orthophosphate + NADP+ <=> 4-Phospho-L-aspartate + NADPH + H+ (R02291, EC 1.2.1.11). Catalysed by aspartate-semialdehyde dehydrogenase: Calow_0949.
Step 3: L-Aspartate 4-semialdehyde => (2S,4S)-4-Hydroxy-2,3,4,5-tetrahydrodipicolinate. L-Aspartate 4-semialdehyde + Pyruvate <=> (2S,4S)-4-Hydroxy-2,3,4,5-tetrahydrodipicolinate + H2O (R10147, EC 4.3.3.7). Catalysed by 4-hydroxy-tetrahydrodipicolinate synthase: Calow_0948.
Step 4: (2S,4S)-4-Hydroxy-2,3,4,5-tetrahydrodipicolinate => 2,3,4,5-Tetrahydrodipicolinate. 2,3,4,5-Tetrahydrodipicolinate + NAD+ + H2O <=> (2S,4S)-4-Hydroxy-2,3,4,5-tetrahydrodipicolinate + NADH + H+ (R04198, EC 1.17.1.8). Catalysed by 4-hydroxy-tetrahydrodipicolinate reductase: Calow_0947. Alternatively: 2,3,4,5-Tetrahydrodipicolinate + NADP+ + H2O <=> (2S,4S)-4-Hydroxy-2,3,4,5-tetrahydrodipicolinate + NADPH + H+ (R04199, EC 1.17.1.8). Catalysed by 4-hydroxy-tetrahydrodipicolinate reductase: Calow_0947.
Step 5: 2,3,4,5-Tetrahydrodipicolinate => LL-2,6-Diaminoheptanedioate. LL-2,6-Diaminoheptanedioate + 2-Oxoglutarate <=> 2,3,4,5-Tetrahydrodipicolinate + L-Glutamate + H2O (R07613, EC 2.6.1.83). Catalysed by LL-diaminopimelate aminotransferase: Calow_0401.
Step 6: LL-2,6-Diaminoheptanedioate <=> meso-2,6-Diaminoheptanedioate (R02735, EC 5.1.1.7). Catalysed by diaminopimelate epimerase: Calow_1808.
Step 7: meso-2,6-Diaminoheptanedioate => L-Lysine. meso-2,6-Diaminoheptanedioate <=> L-Lysine + CO2 (R00451, EC 4.1.1.20). Catalysed by diaminopimelate decarboxylase: Calow_0636.

[Histidine biosynthesis, PRPP => histidine (module M00026, complete in this genome)]
Step 1: 5-Phospho-alpha-D-ribose 1-diphosphate => 1-(5-Phospho-D-ribosyl)-ATP. 1-(5-Phospho-D-ribosyl)-ATP + Diphosphate <=> ATP + 5-Phospho-alpha-D-ribose 1-diphosphate (R01071, EC 2.4.2.17). Catalysed by ATP phosphoribosyltransferase: Calow_1258; ATP phosphoribosyltransferase regulatory subunit: Calow_1259.
Step 2: 1-(5-Phospho-D-ribosyl)-ATP => Phosphoribosyl-AMP. 1-(5-Phospho-D-ribosyl)-ATP + H2O <=> Phosphoribosyl-AMP + Diphosphate (R04035, EC 3.6.1.31). Catalysed by phosphoribosyl-AMP cyclohydrolase / phosphoribosyl-ATP pyrophosphohydrolase: Calow_1251.
Step 3: Phosphoribosyl-AMP => 5-(5-Phospho-D-ribosylaminoformimino)-1-(5-phosphoribosyl)-imidazole-4-carboxamide. Phosphoribosyl-AMP + H2O <=> 5-(5-Phospho-D-ribosylaminoformimino)-1-(5-phosphoribosyl)-imidazole-4-carboxamide (R04037, EC 3.5.4.19). Catalysed by phosphoribosyl-AMP cyclohydrolase / phosphoribosyl-ATP pyrophosphohydrolase: Calow_1251.
Step 4: 5-(5-Phospho-D-ribosylaminoformimino)-1-(5-phosphoribosyl)-imidazole-4-carboxamide <=> N-(5'-Phospho-D-1'-ribulosylformimino)-5-amino-1-(5''-phospho-D-ribosyl)-4-imidazolecarboxamide (R04640, EC 5.3.1.16). Catalysed by phosphoribosylformimino-5-aminoimidazole carboxamide ribotide isomerase: Calow_1253.
Step 5: N-(5'-Phospho-D-1'-ribulosylformimino)-5-amino-1-(5''-phospho-D-ribosyl)-4-imidazolecarboxamide => D-erythro-1-(Imidazol-4-yl)glycerol 3-phosphate. N-(5'-Phospho-D-1'-ribulosylformimino)-5-amino-1-(5''-phospho-D-ribosyl)-4-imidazolecarboxamide + L-Glutamine <=> D-erythro-1-(Imidazol-4-yl)glycerol 3-phosphate + 1-(5'-Phosphoribosyl)-5-amino-4-imidazolecarboxamide + L-Glutamate (R04558, EC 4.3.2.10). Catalysed by imidazole glycerol-phosphate synthase subunit HisF: Calow_1252; imidazole glycerol-phosphate synthase subunit HisH: Calow_1254.
Step 6: D-erythro-1-(Imidazol-4-yl)glycerol 3-phosphate => 3-(Imidazol-4-yl)-2-oxopropyl phosphate. D-erythro-1-(Imidazol-4-yl)glycerol 3-phosphate <=> 3-(Imidazol-4-yl)-2-oxopropyl phosphate + H2O (R03457, EC 4.2.1.19). Catalysed by imidazoleglycerol-phosphate dehydratase: Calow_1255.
Step 7: 3-(Imidazol-4-yl)-2-oxopropyl phosphate => L-Histidinol phosphate. L-Histidinol phosphate + 2-Oxoglutarate <=> 3-(Imidazol-4-yl)-2-oxopropyl phosphate + L-Glutamate (R03243, EC 2.6.1.9). Catalysed by histidinol-phosphate aminotransferase: Calow_0693, Calow_1256.
Step 8: L-Histidinol phosphate => L-Histidinol. L-Histidinol phosphate + H2O <=> L-Histidinol + Orthophosphate (R03013, EC 3.1.3.15). Catalysed by histidinol-phosphatase (PHP family): Calow_1453.
Step 9: L-Histidinol => L-Histidinal. L-Histidinol + NAD+ <=> L-Histidinal + NADH + H+ (R03012, EC 1.1.1.23). Catalysed by histidinol dehydrogenase: Calow_1257.
Step 10: L-Histidinal => L-Histidine. L-Histidinal + H2O + NAD+ <=> L-Histidine + NADH + H+ (R01163, EC 1.1.1.23). Catalysed by histidinol dehydrogenase: Calow_1257.

[Shikimate pathway, phosphoenolpyruvate + erythrose-4P => chorismate (module M00022, complete in this genome)]
Step 1: Phosphoenolpyruvate + D-Erythrose 4-phosphate => 2-Dehydro-3-deoxy-D-arabino-heptonate 7-phosphate. Phosphoenolpyruvate + D-Erythrose 4-phosphate + H2O <=> 2-Dehydro-3-deoxy-D-arabino-heptonate 7-phosphate + Orthophosphate (R01826, EC 2.5.1.54). Catalysed by 3-deoxy-7-phosphoheptulonate synthase: Calow_0692.
Step 2: 2-Dehydro-3-deoxy-D-arabino-heptonate 7-phosphate => 3-Dehydroquinate. 2-Dehydro-3-deoxy-D-arabino-heptonate 7-phosphate <=> 3-Dehydroquinate + Orthophosphate (R03083, EC 4.2.3.4). Catalysed by 3-dehydroquinate synthase: Calow_1142.
Step 3: 3-Dehydroquinate => 3-Dehydroshikimate. 3-Dehydroquinate <=> 3-Dehydroshikimate + H2O (R03084, EC 4.2.1.10). Catalysed by 3-dehydroquinate dehydratase II: Calow_1438.
Step 4: 3-Dehydroshikimate => Shikimate. Shikimate + NADP+ <=> 3-Dehydroshikimate + NADPH + H+ (R02413, EC 1.1.1.25). Catalysed by shikimate dehydrogenase: Calow_1605.
Step 5: Shikimate => Shikimate 3-phosphate. ATP + Shikimate <=> ADP + Shikimate 3-phosphate (R02412, EC 2.7.1.71). Catalysed by shikimate kinase: Calow_1440.
Step 6: Shikimate 3-phosphate => 5-O-(1-Carboxyvinyl)-3-phosphoshikimate. Phosphoenolpyruvate + Shikimate 3-phosphate <=> Orthophosphate + 5-O-(1-Carboxyvinyl)-3-phosphoshikimate (R03460, EC 2.5.1.19). Catalysed by 3-phosphoshikimate 1-carboxyvinyltransferase: Calow_0690.
Step 7: 5-O-(1-Carboxyvinyl)-3-phosphoshikimate => Chorismate. 5-O-(1-Carboxyvinyl)-3-phosphoshikimate <=> Chorismate + Orthophosphate (R01714, EC 4.2.3.5). Catalysed by chorismate synthase: Calow_1070.

[Tryptophan biosynthesis, chorismate => tryptophan (module M00023, complete in this genome)]
Step 1: Chorismate => Anthranilate. Chorismate + Ammonia <=> Anthranilate + Pyruvate + H2O (R00985, EC 4.1.3.27). Catalysed by anthranilate synthase component I: Calow_1436; anthranilate synthase component II: Calow_1435. Alternatively: Chorismate + L-Glutamine <=> Anthranilate + Pyruvate + L-Glutamate (R00986, EC 4.1.3.27). Catalysed by anthranilate synthase component I: Calow_1436; anthranilate synthase component II: Calow_1435.
Step 2: Anthranilate => N-(5-Phospho-D-ribosyl)anthranilate. N-(5-Phospho-D-ribosyl)anthranilate + Diphosphate <=> Anthranilate + 5-Phospho-alpha-D-ribose 1-diphosphate (R01073, EC 2.4.2.18). Catalysed by anthranilate phosphoribosyltransferase: Calow_1434.
Step 3: N-(5-Phospho-D-ribosyl)anthranilate <=> 1-(2-Carboxyphenylamino)-1-deoxy-D-ribulose 5-phosphate (R03509, EC 5.3.1.24). Catalysed by phosphoribosylanthranilate isomerase: Calow_1432.
Step 4: 1-(2-Carboxyphenylamino)-1-deoxy-D-ribulose 5-phosphate => Indoleglycerol phosphate. 1-(2-Carboxyphenylamino)-1-deoxy-D-ribulose 5-phosphate <=> Indoleglycerol phosphate + CO2 + H2O (R03508, EC 4.1.1.48). Catalysed by indole-3-glycerol phosphate synthase: Calow_1433.
Step 5: Indoleglycerol phosphate => L-Tryptophan. L-Serine + Indoleglycerol phosphate <=> L-Tryptophan + D-Glyceraldehyde 3-phosphate + H2O (R02722, EC 4.2.1.20). Catalysed by tryptophan synthase alpha chain: Calow_1430; tryptophan synthase beta chain: Calow_1431.

[Glycolysis, core module involving three-carbon compounds (module M00002, complete in this genome)]
Step 1: Glycerone phosphate <=> D-Glyceraldehyde 3-phosphate. D-Glyceraldehyde 3-phosphate <=> Glycerone phosphate (R01015, EC 5.3.1.1). Catalysed by triosephosphate isomerase (TIM): Calow_1184.
Step 2: D-Glyceraldehyde 3-phosphate <=> 3-Phospho-D-glyceroyl phosphate. D-Glyceraldehyde 3-phosphate + Orthophosphate + NAD+ <=> 3-Phospho-D-glyceroyl phosphate + NADH + H+ (R01061, EC 1.2.1.12). Catalysed by glyceraldehyde 3-phosphate dehydrogenase (phosphorylating): Calow_1185.
Step 3: 3-Phospho-D-glyceroyl phosphate <=> 3-Phospho-D-glycerate. ATP + 3-Phospho-D-glycerate <=> ADP + 3-Phospho-D-glyceroyl phosphate (R01512, EC 2.7.2.3). Catalysed by phosphoglycerate kinase: Calow_1184.
Step 4: 3-Phospho-D-glycerate <=> 2-Phospho-D-glycerate. 2-Phospho-D-glycerate <=> 3-Phospho-D-glycerate (R01518, EC 5.4.2.12). Catalysed by 2,3-bisphosphoglycerate-independent phosphoglycerate mutase: Calow_0259, Calow_1183.
Step 5: 2-Phospho-D-glycerate <=> Phosphoenolpyruvate. 2-Phospho-D-glycerate <=> Phosphoenolpyruvate + H2O (R00658, EC 4.2.1.11). Catalysed by enolase 1/2/3: Calow_1182.
Step 6: Phosphoenolpyruvate => Pyruvate. ATP + Pyruvate <=> ADP + Phosphoenolpyruvate (R00200, EC 2.7.1.40). Catalysed by pyruvate kinase: Calow_1057.

[Threonine biosynthesis, aspartate => homoserine => threonine (module M00018, complete in this genome)]
Step 1: L-Aspartate => 4-Phospho-L-aspartate. Reaction R00480 (Calow_1685), as in step 1 of module M00527.
Step 2: 4-Phospho-L-aspartate => L-Aspartate 4-semialdehyde. Reaction R02291 (Calow_0949), as in step 2 of module M00527.
Step 3: L-Aspartate 4-semialdehyde => L-Homoserine. L-Homoserine + NAD+ <=> L-Aspartate 4-semialdehyde + NADH + H+ (R01773, EC 1.1.1.3). Catalysed by homoserine dehydrogenase: Calow_1683. Alternatively: L-Homoserine + NADP+ <=> L-Aspartate 4-semialdehyde + NADPH + H+ (R01775, EC 1.1.1.3). Catalysed by homoserine dehydrogenase: Calow_1683.
Step 4: L-Homoserine => O-Phospho-L-homoserine. ATP + L-Homoserine <=> ADP + O-Phospho-L-homoserine (R01771, EC 2.7.1.39). Catalysed by homoserine kinase: Calow_1684.
Step 5: O-Phospho-L-homoserine => L-Threonine. O-Phospho-L-homoserine + H2O <=> L-Threonine + Orthophosphate (R01466, EC 4.2.3.1). Catalysed by threonine synthase: Calow_0531.

[Pentose phosphate pathway, non-oxidative phase, fructose-6P => ribose-5P (module M00007, complete in this genome)]
Step 1: D-Fructose 6-phosphate + D-Glyceraldehyde 3-phosphate <=> D-Erythrose 4-phosphate + D-Xylulose 5-phosphate (R01067, EC 2.2.1.1). Catalysed by transketolase: Calow_0320, Calow_0321, Calow_1741, Calow_1742, Calow_2057.
Step 2: D-Erythrose 4-phosphate + D-Fructose 6-phosphate <=> Sedoheptulose 7-phosphate + D-Glyceraldehyde 3-phosphate. Sedoheptulose 7-phosphate + D-Glyceraldehyde 3-phosphate <=> D-Erythrose 4-phosphate + D-Fructose 6-phosphate (R08575, EC 2.2.1.2). Catalysed by transaldolase: Calow_1268.
Step 3: Sedoheptulose 7-phosphate + D-Glyceraldehyde 3-phosphate <=> D-Ribose 5-phosphate + D-Xylulose 5-phosphate (R01641, EC 2.2.1.1). Catalysed by transketolase: Calow_0320, Calow_0321, Calow_1741, Calow_1742, Calow_2057.
Step 4: D-Xylulose 5-phosphate <=> D-Ribulose 5-phosphate. D-Ribulose 5-phosphate <=> D-Xylulose 5-phosphate (R01529, EC 5.1.3.1). Catalysed by ribulose-phosphate 3-epimerase: Calow_0863.
Step 5: D-Ribulose 5-phosphate <=> D-Ribose 5-phosphate. D-Ribose 5-phosphate <=> D-Ribulose 5-phosphate (R01056, EC 5.3.1.6). Catalysed by ribose 5-phosphate isomerase B: Calow_0508.

[Citrate cycle, first carbon oxidation, oxaloacetate => 2-oxoglutarate (module M00010, complete in this genome)]
Step 1: Oxaloacetate + Acetyl-CoA => Citrate. Citrate + CoA <=> Acetyl-CoA + H2O + Oxaloacetate (R00351, EC 2.3.3.3). Catalysed by citrate (Re)-synthase: Calow_0374, Calow_1908.
Step 2: Citrate => Isocitrate. Citrate <=> cis-Aconitate + H2O (R01325, EC 4.2.1.3). Catalysed by aconitate hydratase A / 2-methylisocitrate dehydratase: Calow_0379. Then: Isocitrate <=> cis-Aconitate + H2O (R01900, EC 4.2.1.3). Catalysed by aconitate hydratase A / 2-methylisocitrate dehydratase: Calow_0379. Alternatively: Citrate <=> Isocitrate (R01324, EC 4.2.1.3). Catalysed by aconitate hydratase A / 2-methylisocitrate dehydratase: Calow_0379.
Step 3: Isocitrate => 2-Oxoglutarate. Isocitrate + NAD+ <=> 2-Oxoglutarate + CO2 + NADH + H+ (R00709, EC 1.1.1.41). Catalysed by isocitrate dehydrogenase (NAD+): Calow_0380.

[Proline biosynthesis, glutamate => proline (module M00015, complete in this genome)]
Step 1: L-Glutamate => L-Glutamyl 5-phosphate. ATP + L-Glutamate <=> ADP + L-Glutamyl 5-phosphate (R00239, EC 2.7.2.11). Catalysed by glutamate 5-kinase: Calow_1390.
Step 2: L-Glutamyl 5-phosphate => L-Glutamate 5-semialdehyde. L-Glutamate 5-semialdehyde + Orthophosphate + NADP+ <=> L-Glutamyl 5-phosphate + NADPH + H+ (R03313, EC 1.2.1.41). Catalysed by glutamate-5-semialdehyde dehydrogenase: Calow_1389.
Step 3: L-Glutamate 5-semialdehyde => (S)-1-Pyrroline-5-carboxylate. L-Glutamate 5-semialdehyde <=> (S)-1-Pyrroline-5-carboxylate + H2O (R03314). Non-enzymatic.
Step 4: (S)-1-Pyrroline-5-carboxylate => L-Proline. L-Proline + NADP+ <=> (S)-1-Pyrroline-5-carboxylate + NADPH + H+ (R01251, EC 1.5.1.2). Catalysed by pyrroline-5-carboxylate reductase: Calow_1131.

[Arginine biosynthesis, ornithine => arginine (module M00844, complete in this genome)]
Step 1: Carbamoyl phosphate + L-Ornithine => L-Citrulline. Carbamoyl phosphate + L-Ornithine <=> Orthophosphate + L-Citrulline (R01398, EC 2.1.3.3). Catalysed by ornithine carbamoyltransferase: Calow_1320.
Step 2: L-Citrulline + L-Aspartate => N-(L-Arginino)succinate. ATP + L-Citrulline + L-Aspartate <=> AMP + Diphosphate + N-(L-Arginino)succinate (R01954, EC 6.3.4.5). Catalysed by argininosuccinate synthase: Calow_1040.
Step 3: N-(L-Arginino)succinate => L-Arginine + Fumarate. N-(L-Arginino)succinate <=> Fumarate + L-Arginine (R01086, EC 4.3.2.1). Catalysed by argininosuccinate lyase: Calow_1039.

[Cysteine biosynthesis, serine => cysteine (module M00021, complete in this genome)]
Step 1: L-Serine => O-Acetyl-L-serine. L-Serine + Acetyl-CoA <=> O-Acetyl-L-serine + CoA (R00586, EC 2.3.1.30). Catalysed by serine O-acetyltransferase: Calow_1932.
Step 2: O-Acetyl-L-serine + Hydrogen sulfide => L-Cysteine. O-Acetyl-L-serine + Hydrogen sulfide <=> L-Cysteine + Acetate (R00897, EC 2.5.1.47). Catalysed by cysteine synthase: Calow_1359.

[Lysine biosynthesis, succinyl-DAP pathway, aspartate => lysine (module M00016, partly present)]
Step 1: L-Aspartate => 4-Phospho-L-aspartate. Reaction R00480 (Calow_1685), as in step 1 of module M00527.
Step 2: 4-Phospho-L-aspartate => L-Aspartate 4-semialdehyde. Reaction R02291 (Calow_0949), as in step 2 of module M00527.
Step 3: L-Aspartate 4-semialdehyde => (2S,4S)-4-Hydroxy-2,3,4,5-tetrahydrodipicolinate. Reaction R10147 (Calow_0948), as in step 3 of module M00527.
Step 4: (2S,4S)-4-Hydroxy-2,3,4,5-tetrahydrodipicolinate => 2,3,4,5-Tetrahydrodipicolinate. Reaction R04198 (Calow_0947), as in step 4 of module M00527. Alternatively: Reaction R04199 (Calow_0947), as in step 4 of module M00527.
Step 5: 2,3,4,5-Tetrahydrodipicolinate => N-Succinyl-2-L-amino-6-oxoheptanedioate. Reaction R04365. No gene is listed for this step.
Step 6: N-Succinyl-2-L-amino-6-oxoheptanedioate => N-Succinyl-LL-2,6-diaminoheptanedioate. N-Succinyl-LL-2,6-diaminoheptanedioate + 2-Oxoglutarate <=> N-Succinyl-2-L-amino-6-oxoheptanedioate + L-Glutamate (R04475, EC 2.6.1.17). Catalysed by acetylornithine/N-succinyldiaminopimelate aminotransferase: Calow_1581.
Step 7: N-Succinyl-LL-2,6-diaminoheptanedioate => LL-2,6-Diaminoheptanedioate. N-Succinyl-LL-2,6-diaminoheptanedioate + H2O <=> Succinate + LL-2,6-Diaminoheptanedioate (R02734, EC 3.5.1.18). Catalysed by succinyl-diaminopimelate desuccinylase: Calow_0265.
Step 8: LL-2,6-Diaminoheptanedioate => meso-2,6-Diaminoheptanedioate. Reaction R02735 (Calow_1808), as in step 6 of module M00527.
Step 9: meso-2,6-Diaminoheptanedioate => L-Lysine. Reaction R00451 (Calow_0636), as in step 7 of module M00527.

[Methionine biosynthesis, aspartate => homoserine => methionine (module M00017, partly present)]
Step 1: L-Aspartate => 4-Phospho-L-aspartate. Reaction R00480 (Calow_1685), as in step 1 of module M00527.
Step 2: 4-Phospho-L-aspartate => L-Aspartate 4-semialdehyde. Reaction R02291 (Calow_0949), as in step 2 of module M00527.
Step 3: L-Aspartate 4-semialdehyde => L-Homoserine. Reaction R01773 (Calow_1683), as in step 3 of module M00018. Alternatively: Reaction R01775 (Calow_1683), as in step 3 of module M00018.
Step 4: L-Homoserine => O-Succinyl-L-homoserine. Succinyl-CoA + L-Homoserine <=> CoA + O-Succinyl-L-homoserine (R01777, EC 2.3.1.46). Catalysed by homoserine O-acetyltransferase/O-succinyltransferase: Calow_0940.
Step 5: O-Succinyl-L-homoserine => L-Cystathionine. Reaction R03260. No gene is listed for this step.
Step 6: From the product of step 3: L-Homoserine => O-Phospho-L-homoserine. Reaction R01771 (Calow_1684), as in step 4 of module M00018.
Step 7: O-Phospho-L-homoserine => L-Cystathionine. Reaction R13363. No gene is listed for this step.
Step 8: L-Cystathionine => L-Homocysteine. Reaction R01286. No gene is listed for this step.
Step 9: L-Homocysteine => L-Methionine. 5-Methyltetrahydrofolate + L-Homocysteine <=> Tetrahydrofolate + L-Methionine (R00946, EC 2.1.1.13). Catalysed by methionine synthase / methylenetetrahydrofolate reductase (NADH): Calow_0217. Alternatively: 5-Methyltetrahydropteroyltri-L-glutamate + L-Homocysteine <=> Tetrahydropteroyltri-L-glutamate + L-Methionine (R04405, EC 2.1.1.14). Catalysed by 5-methyltetrahydropteroyltriglutamate--homocysteine methyltransferase: Calow_2143.

[Arginine biosynthesis, glutamate => acetylcitrulline => arginine (module M00845, partly present)]
Step 1: L-Glutamate => N-Acetyl-L-glutamate. Acetyl-CoA + L-Glutamate <=> CoA + N-Acetyl-L-glutamate (R00259, EC 2.3.1.1). Catalysed by N-acetylglutamate synthase: Calow_1885.
Step 2: N-Acetyl-L-glutamate => N-Acetyl-L-glutamate 5-phosphate. ATP + N-Acetyl-L-glutamate <=> ADP + N-Acetyl-L-glutamate 5-phosphate (R02649, EC 2.7.2.8). Catalysed by acetylglutamate kinase: Calow_0896.
Step 3: N-Acetyl-L-glutamate 5-phosphate => N-Acetyl-L-glutamate 5-semialdehyde. N-Acetyl-L-glutamate 5-semialdehyde + Orthophosphate + NADP+ <=> N-Acetyl-L-glutamate 5-phosphate + NADPH + H+ (R03443, EC 1.2.1.38). Catalysed by N-acetyl-gamma-glutamyl-phosphate reductase: Calow_0897.
Step 4: N-Acetyl-L-glutamate 5-semialdehyde => N-Acetylornithine. N-Acetylornithine + 2-Oxoglutarate <=> N-Acetyl-L-glutamate 5-semialdehyde + L-Glutamate (R02283, EC 2.6.1.11). Catalysed by acetylornithine/N-succinyldiaminopimelate aminotransferase: Calow_1581.
Step 5: N-Acetylornithine + Carbamoyl phosphate => N-Acetyl-L-citrulline. Reaction R07245. No gene is listed for this step.
Step 6: N-Acetyl-L-citrulline => L-Citrulline. Reaction R09107. No gene is listed for this step.
Step 7: L-Citrulline + L-Aspartate => N-(L-Arginino)succinate. Reaction R01954 (Calow_1040), as in step 2 of module M00844.
Step 8: N-(L-Arginino)succinate => L-Arginine + Fumarate. Reaction R01086 (Calow_1039), as in step 3 of module M00844.

[Phenylalanine biosynthesis, chorismate => phenylpyruvate => phenylalanine (module M00024, partly present)]
Step 1: Chorismate <=> Prephenate (R01715, EC 5.4.99.5). Catalysed by chorismate mutase: Calow_1115; chorismate mutase: Calow_1682.
Step 2: Prephenate => Phenylpyruvate. Prephenate <=> Phenylpyruvate + H2O + CO2 (R01373, EC 4.2.1.51). Catalysed by prephenate dehydratase: Calow_0718.
Step 3: Phenylpyruvate => L-Phenylalanine. L-Phenylalanine + 2-Oxoglutarate <=> Phenylpyruvate + L-Glutamate (R00694, EC 2.6.1.1, 2.6.1.9). Catalysed by aspartate aminotransferase: Calow_0943; histidinol-phosphate aminotransferase: Calow_0693, Calow_1256.

[Tyrosine biosynthesis, chorismate => HPP => tyrosine (module M00025, partly present)]
Step 1: Chorismate => Prephenate. Reaction R01715 (Calow_1115, Calow_1682), as in step 1 of module M00024.
Step 2: Prephenate => 3-(4-Hydroxyphenyl)pyruvate. Prephenate + NAD+ <=> 3-(4-Hydroxyphenyl)pyruvate + CO2 + NADH + H+ (R01728, EC 1.3.1.12). Catalysed by prephenate dehydrogenase: Calow_0691.
Step 3: 3-(4-Hydroxyphenyl)pyruvate => L-Tyrosine. L-Tyrosine + 2-Oxoglutarate <=> 3-(4-Hydroxyphenyl)pyruvate + L-Glutamate (R00734, EC 2.6.1.1, 2.6.1.9). Catalysed by aspartate aminotransferase: Calow_0943; histidinol-phosphate aminotransferase: Calow_0693, Calow_1256.

[Isoleucine biosynthesis, pyruvate => 2-oxobutanoate (module M00535, partly present)]
Step 1: Pyruvate => (R)-2-Methylmalate. Reaction R07399. No gene is listed for this step.
Step 2: (R)-2-Methylmalate => 2-Methylmaleate. (R)-2-Methylmalate <=> 2-Methylmaleate + H2O (R03896, EC 4.2.1.35). Catalysed by 3-isopropylmalate/(R)-2-methylmalate dehydratase large subunit: Calow_1787; 3-isopropylmalate/(R)-2-methylmalate dehydratase small subunit: Calow_1786.
Step 3: 2-Methylmaleate => D-erythro-3-Methylmalate. 2-Methylmaleate + H2O <=> D-erythro-3-Methylmalate (R03898, EC 4.2.1.35). Catalysed by 3-isopropylmalate/(R)-2-methylmalate dehydratase large subunit: Calow_1787; 3-isopropylmalate/(R)-2-methylmalate dehydratase small subunit: Calow_1786.
Step 4: D-erythro-3-Methylmalate => 2-Oxobutanoate. 2-Oxobutanoate + CO2 + NADH + H+ <=> D-erythro-3-Methylmalate + NAD+ (R00994, EC 1.1.1.85). Catalysed by 3-isopropylmalate dehydrogenase: Calow_1785.

[Serine biosynthesis, glycerate-3P => serine (module M00020, partly present)]
Step 1: 3-Phospho-D-glycerate <=> 3-Phosphonooxypyruvate. 3-Phospho-D-glycerate + NAD+ <=> 3-Phosphonooxypyruvate + NADH + H+ (R01513, EC 1.1.1.95). Catalysed by D-3-phosphoglycerate dehydrogenase / 2-oxoglutarate reductase: Calow_1815.
Step 2: 3-Phosphonooxypyruvate <=> O-Phospho-L-serine. Reaction R04173. No gene is listed for this step.
Step 3: O-Phospho-L-serine => L-Serine. O-Phospho-L-serine + H2O <=> L-Serine + Orthophosphate (R00582, EC 3.1.3.3). Catalysed by phosphoserine phosphatase: Calow_1113.

[Formaldehyde assimilation, ribulose monophosphate pathway (module M00345, partly present)]
Step 1: D-Ribulose 5-phosphate + Formaldehyde <=> D-arabino-Hex-3-ulose 6-phosphate. Reaction R05338. No gene is listed for this step.
Step 2: D-arabino-Hex-3-ulose 6-phosphate <=> D-Fructose 6-phosphate. Reaction R05339. No gene is listed for this step.
Step 3: D-Fructose 6-phosphate <=> D-Fructose 1,6-bisphosphate. ATP + D-Fructose 6-phosphate <=> ADP + D-Fructose 1,6-bisphosphate (R00756, EC 2.7.1.11). Catalysed by 6-phosphofructokinase 1: Calow_1056; ATP-dependent phosphofructokinase / diphosphate-dependent phosphofructokinase: Calow_1568.
Step 4: D-Fructose 1,6-bisphosphate <=> D-Glyceraldehyde 3-phosphate. D-Fructose 1,6-bisphosphate <=> Glycerone phosphate + D-Glyceraldehyde 3-phosphate (R01068, EC 4.1.2.13). Catalysed by fructose-bisphosphate aldolase, class II: Calow_0497, Calow_2124.

[Further reactions]
  L-Methionine => S-Adenosyl-L-methionine. Orthophosphate + Diphosphate + S-Adenosyl-L-methionine <=> ATP + L-Methionine + H2O (R00177, EC 2.5.1.6). Catalysed by S-adenosylmethionine synthetase: Calow_0547.
  L-Arogenate => L-Phenylalanine. L-Arogenate <=> L-Phenylalanine + H2O + CO2 (R00691, EC 4.2.1.51). Catalysed by prephenate dehydratase: Calow_0718.
  D-Ribose 5-phosphate => 5-Phospho-alpha-D-ribose 1-diphosphate. ATP + D-Ribose 5-phosphate <=> AMP + 5-Phospho-alpha-D-ribose 1-diphosphate (R01049, EC 2.7.6.1). Catalysed by ribose-phosphate pyrophosphokinase: Calow_0512.
  3-Methyl-2-oxobutanoic acid => alpha-Isopropylmalate. alpha-Isopropylmalate + CoA <=> Acetyl-CoA + 3-Methyl-2-oxobutanoic acid + H2O (R01213, EC 2.3.3.13). Catalysed by 2-isopropylmalate synthase: Calow_0359, Calow_0361.
  alpha-Isopropylmalate => (2R,3S)-3-Isopropylmalate. (2R,3S)-3-Isopropylmalate <=> alpha-Isopropylmalate (R10170, EC 4.2.1.33). Catalysed by 3-isopropylmalate/(R)-2-methylmalate dehydratase large subunit: Calow_1787; 3-isopropylmalate/(R)-2-methylmalate dehydratase small subunit: Calow_1786.
  (2R,3S)-3-Isopropylmalate => 4-Methyl-2-oxopentanoate. (2R,3S)-3-Isopropylmalate + NAD+ <=> 4-Methyl-2-oxopentanoate + CO2 + NADH + H+ (R10052, EC 1.1.1.85). Catalysed by 3-isopropylmalate dehydrogenase: Calow_1785.
  L-Aspartate <=> Oxaloacetate. L-Aspartate + 2-Oxoglutarate <=> Oxaloacetate + L-Glutamate (R00355, EC 2.6.1.1). Catalysed by aspartate aminotransferase: Calow_0943.
  L-Aspartate => L-Asparagine. ATP + L-Aspartate + L-Glutamine + H2O <=> AMP + Diphosphate + L-Asparagine + L-Glutamate (R00578, EC 6.3.5.4). Catalysed by asparagine synthase (glutamine-hydrolysing): Calow_1317.
  L-Glutamate => L-Glutamine. ATP + L-Glutamate + Ammonia <=> ADP + Orthophosphate + L-Glutamine (R00253, EC 6.3.1.2). Catalysed by glutamine synthetase: Calow_0519.
  L-Glutamine => L-Glutamate. 2 L-Glutamate + NADP+ <=> L-Glutamine + 2-Oxoglutarate + NADPH + H+ (R00114, EC 1.4.1.13). Catalysed by glutamate synthase (NADPH) small chain: Calow_0520.
  Glycine <=> L-Serine. 5,10-Methylenetetrahydrofolate + Glycine + H2O <=> Tetrahydrofolate + L-Serine (R00945, EC 2.1.2.1). Catalysed by glycine hydroxymethyltransferase: Calow_0877.
  (S)-1-Pyrroline-5-carboxylate => L-Proline. L-Proline + NAD+ <=> (S)-1-Pyrroline-5-carboxylate + NADH + H+ (R01248, EC 1.5.1.2). Catalysed by pyrroline-5-carboxylate reductase: Calow_1131.
  O-Phospho-L-serine => L-Cysteine. O-Phospho-L-serine + Hydrogen sulfide <=> L-Cysteine + Orthophosphate (R07274, EC 2.5.1.47). Catalysed by cysteine synthase: Calow_1359.
  L-Histidinol => L-Histidine. L-Histidinol + 2 NAD+ + H2O <=> L-Histidine + 2 NADH + 2 H+ (R01158, EC 1.1.1.23). Catalysed by histidinol dehydrogenase: Calow_1257.
  L-Leucine <=> 4-Methyl-2-oxopentanoate. L-Leucine + 2-Oxoglutarate <=> 4-Methyl-2-oxopentanoate + L-Glutamate (R01090, EC 2.6.1.42). Catalysed by branched-chain amino acid aminotransferase: Calow_0541.

[Modules complete in this genome]
  Lysine biosynthesis, DAP aminotransferase pathway, aspartate => lysine (M00527)
  Valine/isoleucine biosynthesis, pyruvate => valine / 2-oxobutanoate => isoleucine (M00019)
  Cysteine biosynthesis, serine => cysteine (M00021)
  Shikimate pathway, phosphoenolpyruvate + erythrose-4P => chorismate (M00022)
  Tryptophan biosynthesis, chorismate => tryptophan (M00023)
  Histidine biosynthesis, PRPP => histidine (M00026)
  Citrate cycle, first carbon oxidation, oxaloacetate => 2-oxoglutarate (M00010)
  Glycolysis, core module involving three-carbon compounds (M00002)
  PRPP biosynthesis, ribose-5P => PRPP (M00005)
  Pentose phosphate pathway, non-oxidative phase, fructose-6P => ribose-5P (M00007)
  Proline biosynthesis, glutamate => proline (M00015)
  Threonine biosynthesis, aspartate => homoserine => threonine (M00018)
  Leucine biosynthesis, 2-oxoisovalerate => 2-oxoisocaproate (M00432)
  Arginine biosynthesis, ornithine => arginine (M00844)
